# Glycerophospholipid metabolism - Salmonella enterica subsp. enterica serovar Thompson
KEGG pathway sene00564
Organism: Salmonella enterica subsp. enterica serovar Thompson (Prokaryotes > Bacteria > Enterobacteria > Salmonella)
Projected from a reference pathway through KEGG orthologs, so not all of it need apply to this organism.
Class: Metabolism > Lipid metabolism

## Phosphatidylethanolamine (PE) biosynthesis, PA => PS => PE (module M00093, complete in this genome)
(1) Phosphatidate => CDP-diacylglycerol. CTP + Phosphatidate <=> Diphosphate + CDP-diacylglycerol (R01799, EC 2.7.7.41). Catalysed by phosphatidate cytidylyltransferase: cdsA (IA1_01200).
(2) CDP-diacylglycerol => Phosphatidylserine. CDP-diacylglycerol + L-Serine <=> CMP + Phosphatidylserine (R01800, EC 2.7.8.8). Catalysed by CDP-diacylglycerol---serine O-phosphatidyltransferase: pssA (IA1_12990).
(3) Phosphatidylserine => Phosphatidylethanolamine. Phosphatidylserine <=> Phosphatidylethanolamine + CO2 (R02055, EC 4.1.1.65). Catalysed by phosphatidylserine decarboxylase: psd (IA1_21195).

## Further reactions
- 1,2-Diacyl-sn-glycerol => Phosphatidate. ATP + 1,2-Diacyl-sn-glycerol <=> ADP + Phosphatidate (R02240, EC 2.7.1.107). Catalysed by diacylglycerol kinase (ATP): IA1_20620.
- Phosphatidylcholine => 1-Acyl-sn-glycero-3-phosphocholine. Phosphatidylcholine + H2O <=> 1-Acyl-sn-glycero-3-phosphocholine + Fatty acid (R01315, EC 3.1.1.4). Catalysed by phospholipase A1/A2: IA1_19225.
- Phosphatidylcholine => 2-Acyl-sn-glycero-3-phosphocholine. Phosphatidylcholine + H2O <=> 2-Acyl-sn-glycero-3-phosphocholine + Fatty acid (R01316, EC 3.1.1.32). Catalysed by phospholipase A1/A2: IA1_19225.
- sn-Glycero-3-phosphocholine => sn-Glycerol 3-phosphate + Choline. sn-Glycero-3-phosphocholine + H2O <=> Choline + sn-Glycerol 3-phosphate (R01030, EC 3.1.4.46). Catalysed by glycerophosphoryl diester phosphodiesterase: glpQ (IA1_11365), ugpQ (IA1_17235).
- sn-Glycerol 3-phosphate <=> Glycerone phosphate. sn-Glycerol 3-phosphate + NAD+ <=> Glycerone phosphate + NADH + H+ (R00842, EC 1.1.1.94). Catalysed by glycerol-3-phosphate dehydrogenase (NAD(P)+): IA1_17985.
- 1-Acyl-sn-glycerol 3-phosphate => Phosphatidate. Phosphatidate + CoA <=> 1-Acyl-sn-glycerol 3-phosphate + Acyl-CoA (R02241, EC 2.3.1.51). Catalysed by 1-acyl-sn-glycerol-3-phosphate acyltransferase: IA1_15335.
- sn-Glycerol 3-phosphate <=> Glycerone phosphate. sn-Glycerol 3-phosphate + NADP+ <=> Glycerone phosphate + NADPH + H+ (R00844, EC 1.1.1.94). Catalysed by glycerol-3-phosphate dehydrogenase (NAD(P)+): IA1_17985.
- sn-Glycerol 3-phosphate <=> Glycerone phosphate. sn-Glycerol 3-phosphate + FAD <=> Glycerone phosphate + FADH2 (R00848, EC 1.1.5.3). Catalysed by glycerol-3-phosphate dehydrogenase: glpA (IA1_11375), glpD (IA1_17095); glycerol-3-phosphate dehydrogenase subunit B: IA1_11380; glycerol-3-phosphate dehydrogenase subunit C: glpC (IA1_11385).
- sn-Glycerol 3-phosphate => 1-Acyl-sn-glycerol 3-phosphate. sn-Glycerol 3-phosphate + Acyl-CoA <=> 1-Acyl-sn-glycerol 3-phosphate + CoA (R00851, EC 2.3.1.15). Catalysed by glycerol-3-phosphate O-acyltransferase: IA1_20615.
- sn-Glycerol 3-phosphate => 1-Acyl-sn-glycerol 3-phosphate. Acyl phosphate + sn-Glycerol 3-phosphate <=> 1-Acyl-sn-glycerol 3-phosphate + Orthophosphate (R12241, EC 2.3.1.275). Catalysed by acyl phosphate:glycerol-3-phosphate acyltransferase: IA1_15505.
- Phosphatidylserine => 2-Acyl-sn-glycero-3-phosphoserine. Phosphatidylserine + H2O <=> 2-Acyl-sn-glycero-3-phosphoserine + Fatty acid (R04034, EC 3.1.1.32). Catalysed by phospholipase A1/A2: IA1_19225.
- Ethanolamine <=> Acetaldehyde. Ethanolamine <=> Acetaldehyde + Ammonia (R00749, EC 4.3.1.7). Catalysed by ethanolamine ammonia-lyase large subunit: IA1_12275; ethanolamine ammonia-lyase small subunit: IA1_12270; ethanolamine utilization protein EutA: eutA (IA1_12280).
- Phosphatidylethanolamine => 1-Acyl-sn-glycero-3-phosphoethanolamine. Phosphatidylethanolamine + H2O <=> 1-Acyl-sn-glycero-3-phosphoethanolamine + Fatty acid (R02053, EC 3.1.1.4). Catalysed by phospholipase A1/A2: IA1_19225.
- sn-Glycero-3-phosphoethanolamine => Ethanolamine + sn-Glycerol 3-phosphate. sn-Glycero-3-phosphoethanolamine + H2O <=> Ethanolamine + sn-Glycerol 3-phosphate (R01470, EC 3.1.4.46). Catalysed by glycerophosphoryl diester phosphodiesterase: glpQ, ugpQ.
- Phosphatidylethanolamine => 2-Acyl-sn-glycero-3-phosphoethanolamine. Phosphatidylethanolamine + H2O <=> 2-Acyl-sn-glycero-3-phosphoethanolamine + Fatty acid (R02054, EC 3.1.1.32). Catalysed by phospholipase A1/A2: IA1_19225.
- 2-Acyl-sn-glycero-3-phosphoethanolamine => Phosphatidylethanolamine. Acyl-[acyl-carrier protein] + 2-Acyl-sn-glycero-3-phosphoethanolamine <=> Acyl-carrier protein + Phosphatidylethanolamine (R04864, EC 2.3.1.40). Catalysed by acyl-[acyl-carrier-protein]-phospholipid O-acyltransferase / long-chain-fatty-acid--[acyl-carrier-protein] ligase: IA1_14495.
- CDP-diacylglycerol => Phosphatidate. CDP-diacylglycerol + H2O <=> CMP + Phosphatidate (R01797, EC 3.6.1.26). Catalysed by CDP-diacylglycerol pyrophosphatase: IA1_19775.
- CDP-diacylglycerol => Phosphatidylglycerophosphate. CDP-diacylglycerol + sn-Glycerol 3-phosphate <=> CMP + Phosphatidylglycerophosphate (R01801, EC 2.7.8.5). Catalysed by CDP-diacylglycerol---glycerol-3-phosphate 3-phosphatidyltransferase: IA1_09665.
- Phosphatidylglycerophosphate => Phosphatidylglycerol. Phosphatidylglycerophosphate + H2O <=> Phosphatidylglycerol + Orthophosphate (R02029, EC 3.1.3.27). Catalysed by phosphatidylglycerophosphatase A: IA1_02245; phosphatidylglycerophosphatase B: IA1_08480; phosphatidylglycerophosphatase C: IA1_12840.
- Phosphatidylglycerol => Cardiolipin. 2 Phosphatidylglycerol <=> Cardiolipin + Glycerol (R07390, EC 2.7.8.-). Catalysed by cardiolipin synthase A/B: cls (IA1_08635), IA1_04125.
- Phosphatidylglycerol => Cardiolipin. Phosphatidylglycerol + Phosphatidylethanolamine <=> Cardiolipin + Ethanolamine (R11062, EC 2.7.8.-). Catalysed by cardiolipin synthase C: IA1_05655.

## Other genes on the map
- IA1_19245: lysophospholipase L2 [K01048; EC 3.1.1.5]

## Modules complete in this genome
- Phosphatidylethanolamine (PE) biosynthesis, PA => PS => PE (M00093)
